# Exopolysaccharide biosynthesis - Limnohabitans sp. INBF002
KEGG pathway limi00543
Organism: Limnohabitans sp. INBF002 (Prokaryotes > Bacteria > Betaproteobacteria > Limnohabitans)
Projected from a reference pathway through KEGG orthologs, so not all of it need apply to this organism.
Only part of this genome's gene assignments is listed here.
Class: Metabolism > Glycan biosynthesis and metabolism

[Genes]
  cysE (LINBF2_07570): serine O-acetyltransferase [K00640; EC 2.3.1.30]
